AGORA2 Enterococcus faecalis T8: Pyruvate metabolism
Organism: Enterococcus faecalis T8
27 reactions and 48 genes.

1. L-Citramalyl-CoA hydro-lyase
   (3S)-citramalyl-CoA(5-) <=> H2O + itaconyl-CoA(5-)  (cytosol)
   Genes: WP_002362832.1

2. aldehyde dehydrogenase (aminoacetaldehyde, nad[c]), EC 1.2.1.3
   Aminoacetaldehyde + H2O + NAD+ <=> Glycine + 2 H+ + NADH  (cytosol)
   Genes: WP_002361555.1 or WP_002357511.1

3. acetate kinase, EC 2.7.2.1
   Acetate + ATP <=> Acetyl phosphate + ADP  (cytosol)
   Genes: WP_002357064.1 or EFYG_RS10435

4. phosphotransacetylase, EC 2.3.1.8
   Acetyl-CoA + phosphate <=> Acetyl phosphate + CoA  (cytosol)
   Genes: WP_002355836.1 or EFYG_RS14000

5. (R)-Acetoin racemase
   (R)-Acetoin <=> (S)-Acetoin  (cytosol)
   Genes: WP_002354925.1 or EFYG_RS08415 or EFYG_RS16790

6. alcohol dehydrogenase (glycerol), EC 1.1.1.1
   D-Glyceraldehyde + H+ + NADH <=> Glycerol + NAD+  (cytosol)
   Genes: WP_002388614.1 or EFYG_RS08970 or EFYG_RS14235 or WP_002363992.1

7. alcohol dehydrogenase (butanol), EC 1.1.1.-
   butanol + NAD+ <=> Butanal + H+ + NADH  (cytosol)
   Genes: (WP_002356186.1 or EFYG_RS18590) and unknown gene

8. Dihydroxyacetone phosphotransferase, EC 2.7.1.121
   glycerone + Phosphoenolpyruvate => Dihydroxyacetone phosphate + Pyruvate  (cytosol)
   Genes: EFYG_RS07995 or EFYG_RS07995 or EFYG_RS08005 or EFYG_RS08000

9. Methylglyoxal Synthase, EC 4.2.3.3
   Dihydroxyacetone phosphate => methylglyoxal + phosphate  (cytosol)
   Genes: EFYG_RS14050 or WP_002355823.1

10. Lactoylglutathione Lyase, EC 4.4.1.5
   Reduced glutathione + methylglyoxal => (R)-S-lactoylglutathionate(1-)  (cytosol)
   Genes: WP_002358003.1 or EFYG_RS06945

11. Hydroxyacylglutathione Hydrolase, EC 3.1.2.6
   H2O + (R)-S-lactoylglutathionate(1-) => Reduced glutathione + H+ + D-lactate  (cytosol)
   Genes: EFYG_RS11895

12. D-Lactate dehydrogenase irreversible, EC 1.1.2.4, 1.1.2.5
   2 Ferricytochrome c + D-lactate => 2 Ferrocytochrome C + 2 H+ + Pyruvate  (cytosol)
   Genes: EFYG_RS16045 or WP_002384805.1

13. 2-Hydroxyethylenedicarboxylate carboxy-lyase (pyruvate-forming)
   CO2 + Pyruvate <=> enol-Oxaloacetate + H+  (cytosol)
   Genes: WP_002355939.1

14. 2-aceto-2-hydroxybutanoate synthase, EC 2.2.1.6
   2-Oxobutanoate + H+ + Pyruvate => (S)-2-Aceto-2-hydroxybutanoate + CO2  (cytosol)
   Genes: WP_002371300.1

15. D-Lactate Dehydrogenase, EC 1.1.1.28
   D-lactate + NAD+ <=> H+ + NADH + Pyruvate  (cytosol)
   Genes: (WP_002384805.1 or EFYG_RS16045) or (EFYG_RS16045 or WP_002384805.1)

16. pyruvate formate lyase, EC 2.3.1.54
   CoA + Pyruvate => Acetyl-CoA + Formate  (cytosol)
   Genes: EFYG_RS08870 or EFYG_RS08865

17. acetaldehyde dehydrogenase (acetylating), EC 1.2.1.10
   Acetaldehyde + CoA + NAD+ <=> Acetyl-CoA + H+ + NADH  (cytosol)
   Genes: EFYG_RS14235 or EFYG_RS08925

18. Acetyl-CoA:carbon-dioxide ligase (ADP-forming), EC 6.4.1.2
   Acetyl-CoA + Carboxybiotin-carboxyl-carrier protein => Holocarboxylase (biotin covalent bound to Lys residue of apoC) + Malonyl-CoA  (cytosol)
   Genes: EFYG_RS13780 and EFYG_RS13785

19. Pyruvate-flavodoxin oxidoreductase (EC 1.2.7.-), EC 1.2.7.1
   Acetyl-CoA + CO2 + Reduced ferredoxin <=> CoA + Oxidized ferredoxin + H+ + Pyruvate  (cytosol)
   Genes: EFYG_RS12320 or EFYG_RS10995

20. D-lactate dehydrogenase, EC 1.1.2.4
   D-lactate + Ubiquinone-8 => Pyruvate + Ubiquinol-8  (cytosol)
   Genes: EFYG_RS16045 or WP_002384805.1

21. Lactaldehyde Dehydrogenase, EC 1.2.1.22
   H2O + (S)-lactaldehyde + NAD+ => 2 H+ + L-lactate + NADH  (cytosol)
   Genes: EFYG_RS18870

22. S lactate acetaldehyde lyase formate forming
   L-lactate => Acetaldehyde + Formate  (cytosol)
   Genes: EFYG_RS18515

23. L-Lactate dehydrogenase, irreversible
   2 Ferricytochrome c + L-lactate => 2 Ferrocytochrome C + 2 H+ + Pyruvate  (cytosol)
   Genes: WP_002358635.1 or EFYG_RS18875 or WP_002356251.1 or EFYG_RS15420

24. L-Lactate dehydrogenase (ubiquinone), EC 1.1.2.3
   L-lactate + Ubiquinone-8 => Pyruvate + Ubiquinol-8  (cytosol)
   Genes: EFYG_RS15420 or WP_002356251.1 or EFYG_RS18875 or WP_002358635.1

25. L-Lactate dehydrogenase (menaquinone), EC 1.1.2.3
   L-lactate + Menaquinone 8 => Menaquinol 8 + Pyruvate  (cytosol)
   Genes: WP_002358635.1 or WP_002356251.1 or EFYG_RS15420 or EFYG_RS18875

26. Malic Enzyme (NADP), EC 1.1.1.40
   L-malate + NADP+ => CO2 + NADPH + Pyruvate  (cytosol)
   Genes: EFYG_RS07270

27. Pyrophosphate:acetate phosphotransferase
   Acetate + Diphosphate => Acetyl phosphate + phosphate  (cytosol)
   Genes: EFYG_RS12400 or WP_002362589.1 or EFYG_RS14925 or WP_002355590.1 or EFYG_RS04825 or EFYG_RS18240